Metabolic pathways - Castanea sativa (European chestnut) (part 6 of 8)
KEGG pathway csaa01100
Organism: Castanea sativa (European chestnut) (Eukaryotes > Plants > Eudicots > Beech family)
Projected from a reference pathway through KEGG orthologs, so not all of it need apply to this organism.
Only part of this genome's gene assignments is listed here.

[Further reactions]
Lathosterol <=> 5alpha-Cholesta-7,24-dien-3beta-ol. Lathosterol + NADP+ <=> 5alpha-Cholesta-7,24-dien-3beta-ol + NADPH + H+ (R05703, EC 1.3.1.72). Catalysed by Delta24-sterol reductase: 142628097.
2-Methylpropanoyl-CoA <=> 2-Methylprop-2-enoyl-CoA. 2-Methylpropanoyl-CoA + Acceptor <=> 2-Methylprop-2-enoyl-CoA + Reduced acceptor (R02661, EC 1.3.8.7). Catalysed by acyl-CoA dehydrogenase: 142625727.
2-Methylprop-2-enoyl-CoA <=> (S)-3-Hydroxyisobutyryl-CoA. 2-Methylprop-2-enoyl-CoA + H2O <=> (S)-3-Hydroxyisobutyryl-CoA (R04224, EC 4.2.1.17). Catalysed by enoyl-CoA hydratase: 142624712.
(S)-3-Hydroxyisobutyryl-CoA <=> (S)-3-Hydroxyisobutyrate. (S)-3-Hydroxyisobutyryl-CoA + H2O <=> CoA + (S)-3-Hydroxyisobutyrate (R05064, EC 3.1.2.4). Catalysed by 3-hydroxyisobutyryl-CoA hydrolase: 142640861.
(S)-3-Hydroxyisobutyrate <=> (S)-Methylmalonate semialdehyde. (S)-3-Hydroxyisobutyrate + NAD+ <=> (S)-Methylmalonate semialdehyde + NADH + H+ (R05066, EC 1.1.1.31). Catalysed by 3-hydroxyisobutyrate/3-hydroxypropionate dehydrogenase: 142636551.
(S)-Methylmalonate semialdehyde <=> Propanoyl-CoA. (S)-Methylmalonate semialdehyde + CoA + NAD+ <=> Propanoyl-CoA + CO2 + NADH + H+ (R00935, EC 1.2.1.27). Catalysed by malonate-semialdehyde dehydrogenase (acetylating) / methylmalonate-semialdehyde dehydrogenase: 142643309.
(S)-Methylmalonate semialdehyde <=> Methylmalonate. (S)-Methylmalonate semialdehyde + NAD+ + H2O <=> Methylmalonate + NADH + H+ (R03869, EC 1.2.1.3). Catalysed by aldehyde dehydrogenase (NAD+): 142605500; aldehyde dehydrogenase family 7 member A1: 142643064.
2-Methylpropanoyl-CoA <=> [Dihydrolipoyllysine-residue (2-methylpropanoyl)transferase] S-(2-methylpropanoyl)dihydrolipoyllysine. 2-Methylpropanoyl-CoA + Enzyme N6-(dihydrolipoyl)lysine <=> CoA + [Dihydrolipoyllysine-residue (2-methylpropanoyl)transferase] S-(2-methylpropanoyl)dihydrolipoyllysine (R02662, EC 2.3.1.168). Catalysed by 2-oxoisovalerate dehydrogenase E2 component (dihydrolipoyl transacylase): 142625837.
(9Z,12Z,15Z)-Octadecatrienoic acid <=> Phosphatidylcholine. Phosphatidylcholine + H2O <=> 1-Acyl-sn-glycero-3-phosphocholine + (9Z,12Z,15Z)-Octadecatrienoic acid (R07859, EC 3.1.1.4). Catalysed by TAG lipase / steryl ester hydrolase / phospholipase A2 / LPA acyltransferase: 142610303.
Phosphatidylcholine <=> Phosphatidate. Phosphatidylcholine + H2O <=> Phosphatidate + Choline (R01310, EC 3.1.4.4). Catalysed by phospholipase D1/2: 142612728, 142623399, 142626699, 142636586.
(9Z,12Z,15Z)-Octadecatrienoic acid <=> Phosphatidylcholine. Phosphatidylcholine + H2O <=> 2-Acyl-sn-glycero-3-phosphocholine + (9Z,12Z,15Z)-Octadecatrienoic acid (R07860, EC 3.1.1.32). Catalysed by phospholipase A1: 142605627, 142643369.
3-Fumarylpyruvate <=> Fumarate + Pyruvate. 3-Fumarylpyruvate + H2O <=> Fumarate + Pyruvate (R01085, EC 3.7.1.5). Catalysed by acylpyruvate hydrolase: 142624138.
L-Phenylalanine <=> Phenethylamine. L-Phenylalanine <=> Phenethylamine + CO2 (R00699, EC 4.1.1.28). Catalysed by aromatic-L-amino-acid/L-tryptophan decarboxylase: 142619729, 142637497, 142639090.
Mandelonitrile <=> Hydrogen cyanide. Mandelonitrile <=> Hydrogen cyanide + Benzaldehyde (R01767, EC 4.1.2.10). Catalysed by (R)-mandelonitrile lyase: 142636869.
Mandelonitrile <=> Prunasin. Prunasin + H2O <=> Mandelonitrile + D-Glucose (R02558, EC 3.2.1.21). Catalysed by beta-glucosidase: 142636741; beta-glucosidase: 142609763.
Prunasin <=> Amygdalin. Prunasin + D-Glucose <=> Amygdalin + H2O (R02985, EC 3.2.1.21). Catalysed by beta-glucosidase: 142636741; beta-glucosidase: 142609763.
Caffeate <=> Caffeoyl-CoA. ATP + Caffeate + CoA <=> AMP + Diphosphate + Caffeoyl-CoA (R01943, EC 6.2.1.12). Catalysed by 4-coumarate--CoA ligase: 142606312, 142608581, 142608656, 142609470, 142609632.
Caffeoyl-CoA <=> Eriodictyol chalcone. Caffeoyl-CoA + 3 Malonyl-CoA <=> Eriodictyol chalcone + 4 CoA + 3 CO2 (R07988, EC 2.3.1.74). Catalysed by chalcone synthase: 142622313, 142626082.
Eriodictyol <=> Taxifolin. Eriodictyol + 2-Oxoglutarate + Oxygen <=> Taxifolin + Succinate + CO2 (R03640, EC 1.14.11.9). Catalysed by naringenin 3-dioxygenase: 142624027.
Quercetin <=> Isoquercitrin. Isoquercitrin + H2O <=> Quercetin + beta-D-Glucose (R13065, EC 3.2.1.21). Catalysed by beta-glucosidase: 142609763.
Taxifolin <=> Dihydrokaempferol. Dihydrokaempferol + [Reduced NADPH---hemoprotein reductase] + Oxygen <=> Taxifolin + [Oxidized NADPH---hemoprotein reductase] + H2O (R03124, EC 1.14.14.82). Catalysed by flavonoid 3'-monooxygenase: 142631368.
Dihydrokaempferol <=> cis-3,4-Leucopelargonidin. cis-3,4-Leucopelargonidin + 2-Oxoglutarate + Oxygen <=> Dihydrokaempferol + Succinate + CO2 + H2O (R06540, EC 1.14.20.4). Catalysed by anthocyanidin synthase: 142613294.
Caffeate <=> Ferulate. S-Adenosyl-L-methionine + Caffeate <=> S-Adenosyl-L-homocysteine + Ferulate (R03366, EC 2.1.1.68). Catalysed by caffeic acid 3-O-methyltransferase / acetylserotonin O-methyltransferase / flavone 3'-O-methyltransferase: 142618872, 142619769, 142634764.
Ferulate <=> Feruloyl-CoA. ATP + Ferulate + CoA <=> AMP + Diphosphate + Feruloyl-CoA (R02194, EC 6.2.1.12). Catalysed by 4-coumarate--CoA ligase: 142606312, 142608581, 142608656, 142609470, 142609632.
5-Hydroxyferuloyl-CoA <=> Sinapoyl-CoA. 5-Hydroxyferuloyl-CoA + S-Adenosyl-L-methionine <=> Sinapoyl-CoA + S-Adenosyl-L-homocysteine (R06578, EC 2.1.1.104). Catalysed by caffeoyl-CoA O-methyltransferase: 142606767.
5-Hydroxyferulic acid <=> Sinapate. S-Adenosyl-L-methionine + 5-Hydroxyferulic acid <=> S-Adenosyl-L-homocysteine + Sinapate (R02379, EC 2.1.1.68). Catalysed by caffeic acid 3-O-methyltransferase / acetylserotonin O-methyltransferase / flavone 3'-O-methyltransferase: 142618872, 142619769, 142634764.
Sinapate <=> Sinapoyl-CoA. ATP + Sinapate + CoA <=> AMP + Diphosphate + Sinapoyl-CoA (R02221, EC 6.2.1.12). Catalysed by 4-coumarate--CoA ligase: 142606312, 142608581, 142608656, 142609470, 142609632.
5-Hydroxyferulic acid <=> 5-Hydroxyferuloyl-CoA. 5-Hydroxyferulic acid + CoA + ATP <=> 5-Hydroxyferuloyl-CoA + AMP + Diphosphate (R06583, EC 6.2.1.12). Catalysed by 4-coumarate--CoA ligase: 142606312, 142608581, 142608656, 142609470, 142609632.
4-Coumaryl alcohol <=> p-Hydroxyphenyl lignin (R04007, EC 1.11.1.7). Catalysed by peroxidase: 142605701, 142611139, 142615874, 142620081, 142621725, 142622301, 142623327, 142623380, 142624292, 142624623, 142625693, 142625799, 142625800, 142626138, 142629280, 142629281, 142629289, 142629303, 142629342, 142629389, 142629469, 142632176, 142636595; peroxiredoxin 6: 142623461.
Coniferyl alcohol <=> Guaiacyl lignin (R02596, EC 1.11.1.7). Catalysed by peroxidase: 142605701, 142611139, 142615874, 142620081, 142621725, 142622301, 142623327, 142623380, 142624292, 142624623, 142625693, 142625799, 142625800, 142626138, 142629280, 142629281, 142629289, 142629303, 142629342, 142629389, 142629469, 142632176, 142636595; peroxiredoxin 6: 142623461.
Sinapyl alcohol <=> Syringyl lignin (R03919, EC 1.11.1.7). Catalysed by peroxidase: 142605701, 142611139, 142615874, 142620081, 142621725, 142622301, 142623327, 142623380, 142624292, 142624623, 142625693, 142625799, 142625800, 142626138, 142629280, 142629281, 142629289, 142629303, 142629342, 142629389, 142629469, 142632176, 142636595; peroxiredoxin 6: 142623461.
2,3-Bisphospho-D-glycerate <=> 2-Phospho-D-glycerate. 2,3-Bisphospho-D-glycerate + H2O <=> 2-Phospho-D-glycerate + Orthophosphate (R09532, EC 3.1.3.80). Catalysed by multiple inositol-polyphosphate phosphatase / 2,3-bisphosphoglycerate 3-phosphatase: 142640668.
D-Ribulose 5-phosphate <=> D-Ribulose. ATP + D-Ribulose <=> ADP + D-Ribulose 5-phosphate (R01526, EC 2.7.1.47). Catalysed by D-ribulokinase: 142620389; D-ribulokinase: 142605366.
GTP <=> GMP. GTP + H2O <=> GMP + Diphosphate (R00426, EC 3.6.1.9). Catalysed by ectonucleotide pyrophosphatase/phosphodiesterase family member 1/3: 142619775.
GMP <=> GDP. GDP + H2O <=> GMP + Orthophosphate (R00328, EC 3.6.1.5). Catalysed by apyrase: 142610964.
GDP <=> GTP. GTP + H2O <=> GDP + Orthophosphate (R00335, EC 3.6.1.5). Catalysed by apyrase: 142610964.
GTP <=> Guanosine 3'-diphosphate 5'-triphosphate. ATP + GTP <=> AMP + Guanosine 3'-diphosphate 5'-triphosphate (R00429, EC 2.7.6.5). Catalysed by GTP pyrophosphokinase: 142613400.
Guanosine 3'-diphosphate 5'-triphosphate <=> Guanosine 3',5'-bis(diphosphate). Guanosine 3'-diphosphate 5'-triphosphate + H2O <=> Guanosine 3',5'-bis(diphosphate) + Orthophosphate (R03409, EC 3.6.1.11). Catalysed by exopolyphosphatase: 142637381.
GTP <=> 3',5'-Cyclic GMP. GTP <=> 3',5'-Cyclic GMP + Diphosphate (R00434, EC 4.6.1.2). Catalysed by phytosulfokine receptor 1: 142629338.
Guanosine <=> Xanthosine. Guanosine + H2O <=> Xanthosine + Ammonia (R02145, EC 3.5.4.15). Catalysed by guanosine deaminase: 142629719.
1,7-Dimethylxanthine <=> 1,7-Dimethyluric acid. 1,7-Dimethylxanthine + Oxygen + H2O <=> 1,7-Dimethyluric acid + Hydrogen peroxide (R07977, EC 1.17.3.2). Catalysed by xanthine dehydrogenase/oxidase: 142607334.
dGTP <=> dGMP. dGTP + H2O <=> dGMP + Diphosphate (R01855, EC 3.6.1.-). Catalysed by XTP/dITP diphosphohydrolase: 142623596.
Tetrahydrofolate <=> 10-Formyltetrahydrofolate. 10-Formyltetrahydrofolate + H2O <=> Formate + Tetrahydrofolate (R00944, EC 3.5.1.10). Catalysed by formyltetrahydrofolate deformylase: 142612848.
Tetrahydrofolate <=> 10-Formyltetrahydrofolate. L-Methionyl-tRNA + 10-Formyltetrahydrofolate <=> Tetrahydrofolate + N-Formylmethionyl-tRNA (R03940, EC 2.1.2.9). Catalysed by methionyl-tRNA formyltransferase: 142611777.
Tetrahydrofolate <=> 5,10-Methenyltetrahydrofolate. 5'-Phosphoribosylglycinamide + 5,10-Methenyltetrahydrofolate + H2O <=> 5'-Phosphoribosyl-N-formylglycinamide + Tetrahydrofolate (R04326, EC 2.1.2.2). Catalysed by phosphoribosylglycinamide formyltransferase: 142633849.
Thiosulfate <=> Sulfite. Thiosulfate + Cyanide ion <=> Sulfite + Thiocyanate (R01931, EC 2.8.1.1). Catalysed by thiosulfate/3-mercaptopyruvate sulfurtransferase: 142615827.
Sulfate <=> Adenylyl sulfate. ADP + Sulfate <=> Orthophosphate + Adenylyl sulfate (R00530, EC 2.7.7.5). Catalysed by sulfate adenylyltransferase (ADP) / adenylylsulfatase: 142611876.
ADP <=> AMP. ADP + H2O <=> AMP + Orthophosphate (R00122, EC 3.6.1.5). Catalysed by apyrase: 142610964.
ATP <=> AMP. ATP + H2O <=> AMP + Diphosphate (R00087, EC 3.6.1.9). Catalysed by ectonucleotide pyrophosphatase/phosphodiesterase family member 1/3: 142619775.
Sulfate <=> Adenylyl sulfate. Adenylyl sulfate + H2O <=> AMP + Sulfate (R00531, EC 3.6.2.1). Catalysed by sulfate adenylyltransferase (ADP) / adenylylsulfatase: 142611876.
S-Sulfanylglutathione <=> Sulfite. S-Sulfanylglutathione + Oxygen + H2O <=> Glutathione + Sulfite (R08678, EC 1.13.11.18). Catalysed by sulfur dioxygenase: 142640797.
Isopentenyladenosine-5'-triphosphate <=> trans-Zeatin riboside triphosphate. Isopentenyladenosine-5'-triphosphate + [Reduced NADPH---hemoprotein reductase] + Oxygen <=> trans-Zeatin riboside triphosphate + [Oxidized NADPH---hemoprotein reductase] + H2O (R08053). Catalysed by cytokinin trans-hydroxylase: 142622499.
3-Methyl-2-oxobutanoic acid <=> [Dihydrolipoyllysine-residue (2-methylpropanoyl)transferase] S-(2-methylpropanoyl)dihydrolipoyllysine. 3-Methyl-2-oxobutanoic acid + Enzyme N6-(lipoyl)lysine <=> [Dihydrolipoyllysine-residue (2-methylpropanoyl)transferase] S-(2-methylpropanoyl)dihydrolipoyllysine + CO2 (R01701, EC 1.2.4.4). Catalysed by 2-oxoisovalerate dehydrogenase E1 component subunit alpha: 142621139; 2-oxoisovalerate dehydrogenase E1 component subunit beta: 142607320.
2-Oxobutanoate <=> 2-(alpha-Hydroxypropyl)thiamine diphosphate. 2-Oxobutanoate + Thiamin diphosphate <=> 2-(alpha-Hydroxypropyl)thiamine diphosphate + CO2 (R10996, EC 1.2.4.4). Catalysed by 2-oxoisovalerate dehydrogenase E1 component subunit alpha: 142621139; 2-oxoisovalerate dehydrogenase E1 component subunit beta: 142607320.
2-(alpha-Hydroxypropyl)thiamine diphosphate <=> Enzyme N6-(S-propyldihydrolipoyl)lysine. 2-(alpha-Hydroxypropyl)thiamine diphosphate + Enzyme N6-(lipoyl)lysine <=> Enzyme N6-(S-propyldihydrolipoyl)lysine + Thiamin diphosphate (R10997, EC 1.2.4.4). Catalysed by 2-oxoisovalerate dehydrogenase E1 component subunit alpha: 142621139; 2-oxoisovalerate dehydrogenase E1 component subunit beta: 142607320.
(S)-3-Methyl-2-oxopentanoic acid <=> [Dihydrolipoyllysine-residue (2-methylpropanoyl)transferase] S-(2-methylbutanoyl)dihydrolipoyllysine. (S)-3-Methyl-2-oxopentanoic acid + Enzyme N6-(lipoyl)lysine <=> [Dihydrolipoyllysine-residue (2-methylpropanoyl)transferase] S-(2-methylbutanoyl)dihydrolipoyllysine + CO2 (R04225, EC 1.2.4.4). Catalysed by 2-oxoisovalerate dehydrogenase E1 component subunit alpha: 142621139; 2-oxoisovalerate dehydrogenase E1 component subunit beta: 142607320.
(S)-2-Methylbutanoyl-CoA <=> [Dihydrolipoyllysine-residue (2-methylpropanoyl)transferase] S-(2-methylbutanoyl)dihydrolipoyllysine. (S)-2-Methylbutanoyl-CoA + Enzyme N6-(dihydrolipoyl)lysine <=> CoA + [Dihydrolipoyllysine-residue (2-methylpropanoyl)transferase] S-(2-methylbutanoyl)dihydrolipoyllysine (R03174, EC 2.3.1.168). Catalysed by 2-oxoisovalerate dehydrogenase E2 component (dihydrolipoyl transacylase): 142625837.
alpha-D-Glucose <=> D-Fructose (R00878, EC 5.3.1.5). Catalysed by xylose isomerase: 142616591.
D-Fructose <=> D-Fructose 6-phosphate. ATP + D-Fructose <=> ADP + D-Fructose 6-phosphate (R00760, EC 2.7.1.1, 2.7.1.4). Catalysed by hexokinase: 142618341; fructokinase: 142630431.
D-Fructose 1-phosphate <=> Glycerone phosphate. D-Fructose 1-phosphate <=> Glycerone phosphate + D-Glyceraldehyde (R02568, EC 4.1.2.13). Catalysed by fructose-bisphosphate aldolase, class I: 142610345.
beta-D-Glucose <=> beta-D-Glucose 6-phosphate. ATP + beta-D-Glucose <=> ADP + beta-D-Glucose 6-phosphate (R01600, EC 2.7.1.1). Catalysed by hexokinase: 142618341.
CTP <=> CMP. CTP + H2O <=> CMP + Diphosphate (R00515, EC 3.6.1.9). Catalysed by ectonucleotide pyrophosphatase/phosphodiesterase family member 1/3: 142619775.
Cytidine <=> Uridine. Cytidine + H2O <=> Uridine + Ammonia (R01878, EC 3.5.4.5). Catalysed by cytidine deaminase: 142619614.
Uridine <=> Uracil. Uridine + H2O <=> Uracil + D-Ribose (R01080, EC 3.2.2.3). Catalysed by uridine nucleosidase: 142611434.
Malonate <=> Malonyl-CoA. ATP + Malonate + CoA <=> AMP + Diphosphate + Malonyl-CoA (R12300, EC 6.2.1.76, 6.2.1.-). Catalysed by malonyl-CoA/methylmalonyl-CoA synthetase: 142636287.
Uracil <=> Pseudouridine 5'-phosphate. Uracil + D-Ribose 5-phosphate <=> Pseudouridine 5'-phosphate + H2O (R01055, EC 4.2.1.70). Catalysed by pseudouridylate synthase: 142605514.
CMP <=> Cytidine. ATP + Cytidine <=> ADP + CMP (R00513, EC 2.7.1.48). Catalysed by uridine kinase: 142613176, 142626694.
CMP <=> Cytidine. UTP + Cytidine <=> UDP + CMP (R00516). Catalysed by uridine kinase: 142613176, 142626694.
CMP <=> Cytidine. GTP + Cytidine <=> GDP + CMP (R00517, EC 2.7.1.48). Catalysed by uridine kinase: 142613176, 142626694.
CMP <=> Cytidine. dATP + Cytidine <=> dADP + CMP (R01548). Catalysed by uridine kinase: 142613176, 142626694.
CMP <=> Cytidine. dGTP + Cytidine <=> dGDP + CMP (R02091). Catalysed by uridine kinase: 142613176, 142626694.
CMP <=> Cytidine. dCTP + Cytidine <=> dCDP + CMP (R02371). Catalysed by uridine kinase: 142613176, 142626694.
CMP <=> Cytidine. dUTP + Cytidine <=> dUDP + CMP (R02372). Catalysed by uridine kinase: 142613176, 142626694.
CTP <=> CDP. CTP + H2O <=> CDP + Orthophosphate (R00569, EC 3.6.1.5). Catalysed by apyrase: 142610964.
CDP <=> CMP. CDP + H2O <=> CMP + Orthophosphate (R00514, EC 3.6.1.5). Catalysed by apyrase: 142610964.
UTP <=> UDP. UTP + H2O <=> UDP + Orthophosphate (R00159, EC 3.6.1.5). Catalysed by apyrase: 142610964.
dUDP <=> dUMP. ATP + dUMP <=> ADP + dUDP (R02098, EC 2.7.4.9). Catalysed by dTMP kinase: 142640554.
dUMP <=> dCMP. dCMP + H2O <=> dUMP + Ammonia (R01663, EC 3.5.4.12). Catalysed by dCMP deaminase: 142631922.
Cadaverine <=> 5-Aminopentanal. Cadaverine + H2O + Oxygen <=> 5-Aminopentanal + Ammonia + Hydrogen peroxide (R06740, EC 1.4.3.21). Catalysed by primary-amine oxidase: 142630624.
(S)-2,3,4,5-Tetrahydropyridine-2-carboxylate <=> L-Pipecolate. L-Pipecolate + Oxygen <=> (S)-2,3,4,5-Tetrahydropyridine-2-carboxylate + Hydrogen peroxide (R02204, EC 1.5.3.7). Catalysed by sarcosine oxidase / L-pipecolate oxidase: 142614074.
L-Serine <=> D-Serine (R00589, EC 5.1.1.18). Catalysed by serine racemase: 142612665.
Chitin <=> N-Acetyl-D-glucosamine. Chitin + H2O <=> N-Acetyl-D-glucosamine + Chitin (R01206, EC 3.2.1.14). Catalysed by basic endochitinase B: 142621711, 142639435.
Chitin <=> Chitobiose. Chitin + H2O <=> Chitobiose + Chitin (R02334, EC 3.2.1.14). Catalysed by basic endochitinase B: 142621711, 142639435.
Protoporphyrin <=> Magnesium protoporphyrin. ATP + Protoporphyrin + Magnesium cation + H2O <=> ADP + Orthophosphate + Magnesium protoporphyrin + 2 H+ (R03877, EC 6.6.1.1). Catalysed by magnesium chelatase subunit H: 142610775; magnesium chelatase subunit D: 142607736; magnesium chelatase subunit I: 142636476.
Magnesium protoporphyrin <=> Magnesium protoporphyrin monomethyl ester. S-Adenosyl-L-methionine + Magnesium protoporphyrin <=> S-Adenosyl-L-homocysteine + Magnesium protoporphyrin monomethyl ester (R04237, EC 2.1.1.11). Catalysed by magnesium-protoporphyrin O-methyltransferase: 142630208.
Links NADPH + Magnesium protoporphyrin monomethyl ester and NADP+ + Divinylprotochlorophyllide. Magnesium protoporphyrin monomethyl ester + 3 NADPH + 3 H+ + 3 Oxygen <=> Divinylprotochlorophyllide + 3 NADP+ + 5 H2O (R10068, EC 1.14.13.81). Catalysed by magnesium-protoporphyrin IX monomethyl ester (oxidative) cyclase: 142610560.
Chlorophyllide <=> Chlorophyll a. Chlorophyllide + Phytyl diphosphate <=> Chlorophyll a + Diphosphate (R06284, EC 2.5.1.62). Catalysed by chlorophyll/bacteriochlorophyll a synthase: 142608625.
Chlorophyllide <=> 7(1)-Hydroxychlorophyllide a. Chlorophyllide + Oxygen + NADPH + H+ <=> 7(1)-Hydroxychlorophyllide a + H2O + NADP+ (R08203, EC 1.14.13.122). Catalysed by chlorophyllide a oxygenase: 142619806.
7(1)-Hydroxychlorophyllide a <=> Chlorophyllide b. 7(1)-Hydroxychlorophyllide a + Oxygen + NADPH + H+ <=> Chlorophyllide b + 2 H2O + NADP+ (R08204, EC 1.14.13.122). Catalysed by chlorophyllide a oxygenase: 142619806.
Divinylprotochlorophyllide <=> Protochlorophyllide. Divinylprotochlorophyllide + NADPH + H+ <=> Protochlorophyllide + NADP+ (R06896, EC 1.3.1.75). Catalysed by divinyl chlorophyllide a 8-vinyl-reductase: 142623429.
Heme <=> Heme O. Heme + H2O + trans,trans-Farnesyl diphosphate <=> Heme O + Diphosphate (R07411, EC 2.5.1.141). Catalysed by heme o synthase: 142617219.
Heme <=> Biliverdin. Heme + 6 Reduced ferredoxin + 3 Oxygen + 6 H+ <=> Biliverdin + Fe2+ + CO + 6 Oxidized ferredoxin + 3 H2O (R11579, EC 1.14.15.20). Catalysed by heme oxygenase (biliverdin-producing, ferredoxin): 142621935.
Hydroxyproline <=> L-1-Pyrroline-3-hydroxy-5-carboxylate. Hydroxyproline + NAD+ <=> L-1-Pyrroline-3-hydroxy-5-carboxylate + NADH + H+ (R03291, EC 1.5.1.2). Catalysed by pyrroline-5-carboxylate reductase: 142611113.
Hydroxyproline <=> L-1-Pyrroline-3-hydroxy-5-carboxylate. Hydroxyproline + NADP+ <=> L-1-Pyrroline-3-hydroxy-5-carboxylate + NADPH + H+ (R03293, EC 1.5.1.2). Catalysed by pyrroline-5-carboxylate reductase: 142611113.
UMP <=> UTP. UTP + H2O <=> UMP + Diphosphate (R00662, EC 3.6.1.9). Catalysed by ectonucleotide pyrophosphatase/phosphodiesterase family member 1/3: 142619775.
UMP <=> Uracil. UMP + Diphosphate <=> Uracil + 5-Phospho-alpha-D-ribose 1-diphosphate (R00966, EC 2.4.2.9). Catalysed by uracil phosphoribosyltransferase: 142608623.
UMP <=> Uridine. UTP + Uridine <=> UDP + UMP (R00967). Catalysed by uridine kinase: 142613176, 142626694.
UMP <=> Uridine. GTP + Uridine <=> GDP + UMP (R00968, EC 2.7.1.48). Catalysed by uridine kinase: 142613176, 142626694.
UMP <=> Uridine. ITP + Uridine <=> IDP + UMP (R00970). Catalysed by uridine kinase: 142613176, 142626694.
UMP <=> Uridine. dGTP + Uridine <=> dGDP + UMP (R01880). Catalysed by uridine kinase: 142613176, 142626694.
UMP <=> Uridine. dTTP + Uridine <=> dTDP + UMP (R02097). Catalysed by uridine kinase: 142613176, 142626694.
UMP <=> Uridine. dCTP + Uridine <=> dCDP + UMP (R02327). Catalysed by uridine kinase: 142613176, 142626694.
UMP <=> Uridine. dUTP + Uridine <=> dUDP + UMP (R02332). Catalysed by uridine kinase: 142613176, 142626694.
Riboflavin <=> FMN. FMN + H2O <=> Riboflavin + Orthophosphate (R00548, EC 3.1.3.102). Catalysed by FMN hydrolase / 5-amino-6-(5-phospho-D-ribitylamino)uracil phosphatase: 142606683.
FAD <=> FMN. FAD + H2O <=> AMP + FMN (R00160, EC 3.6.1.18, 3.6.1.9). Catalysed by ectonucleotide pyrophosphatase/phosphodiesterase family member 1/3: 142619775; ADP-ribose/FAD diphosphatase: 142609546.
Thiamin diphosphate <=> Thiamin monophosphate. Thiamin diphosphate + H2O <=> Thiamin monophosphate + Orthophosphate (R00615, EC 3.6.1.15, 3.6.1.-). Catalysed by nucleoside-triphosphatase: 142624414; ribosome biogenesis GTPase / thiamine phosphate phosphatase: 142630026.
1-Phosphatidyl-D-myo-inositol <=> Inositol 1-phosphate. 1-Phosphatidyl-D-myo-inositol + H2O <=> Inositol 1-phosphate + 1,2-Diacyl-sn-glycerol (R03332, EC 3.1.4.11, 3.1.4.3). Catalysed by phospholipase C: 142607251; phosphatidylinositol phospholipase C, delta: 142606834, 142637869, 142639304.
Inositol 1-phosphate <=> myo-Inositol. Inositol 1-phosphate + H2O <=> myo-Inositol + Orthophosphate (R01185, EC 3.1.3.25). Catalysed by myo-inositol-1(or 4)-monophosphatase: 142643296; inositol-phosphate phosphatase / L-galactose 1-phosphate phosphatase: 142637054; inositol-phosphate phosphatase / L-galactose 1-phosphate phosphatase / histidinol-phosphatase: 142642298.
myo-Inositol + CDP-diacylglycerol <=> 1-Phosphatidyl-D-myo-inositol. CDP-diacylglycerol + myo-Inositol <=> CMP + 1-Phosphatidyl-D-myo-inositol (R01802, EC 2.7.8.11). Catalysed by CDP-diacylglycerol--inositol 3-phosphatidyltransferase: 142642084.
1-Phosphatidyl-D-myo-inositol <=> 1-Phosphatidyl-1D-myo-inositol 3-phosphate. ATP + 1-Phosphatidyl-D-myo-inositol <=> ADP + 1-Phosphatidyl-1D-myo-inositol 3-phosphate (R03362, EC 2.7.1.137). Catalysed by phosphatidylinositol 3-kinase: 142629801.
(GlcN)1 (Ino(acyl)-P)1 (Man)4 (EtN)1 (P)1 <=> (GlcN)1 (Ino(acyl)-P)1 (Man)4 (EtN)2 (P)2. Phosphatidylethanolamine + G00140 <=> 1,2-Diacyl-sn-glycerol + G00141 (R05923, EC 2.7.-.-). Catalysed by GPI ethanolamine phosphate transferase 2/3 subunit F: 142631398.
(GlcN)1 (Ino(acyl)-P)1 (Man)4 (EtN)2 (P)2 <=> (GlcN)1 (Ino(acyl)-P)1 (Man)4 (EtN)3 (P)3. Phosphatidylethanolamine + G00141 <=> 1,2-Diacyl-sn-glycerol + G00151 (R05924, EC 2.7.-.-). Catalysed by GPI ethanolamine phosphate transferase 2/3 subunit F: 142631398; ethanolamine phosphate transferase 2 subunit G: 142625716.
UDP-N-acetylmuramoyl-L-alanyl-D-glutamyl-6-carboxy-L-lysyl-D-alanyl-D-alanine <=> Undecaprenyl-diphospho-N-acetylmuramoyl-L-alanyl-D-glutamyl-meso-2,6-diaminopimeloyl-D-alanyl-D-alanine. UDP-N-acetylmuramoyl-L-alanyl-D-glutamyl-6-carboxy-L-lysyl-D-alanyl-D-alanine + di-trans,poly-cis-Undecaprenyl phosphate <=> UMP + Undecaprenyl-diphospho-N-acetylmuramoyl-L-alanyl-D-glutamyl-meso-2,6-diaminopimeloyl-D-alanyl-D-alanine (R05630, EC 2.7.8.13). Catalysed by phospho-N-acetylmuramoyl-pentapeptide-transferase: 142634149.
Undecaprenyl-diphospho-N-acetylmuramoyl-L-alanyl-D-glutamyl-meso-2,6-diaminopimeloyl-D-alanyl-D-alanine <=> Undecaprenyl-diphospho-N-acetylmuramoyl-(N-acetylglucosamine)-L-alanyl-D-glutamyl-meso-2,6-diaminopimeloyl-D-alanyl-D-alanine. Undecaprenyl-diphospho-N-acetylmuramoyl-L-alanyl-D-glutamyl-meso-2,6-diaminopimeloyl-D-alanyl-D-alanine + UDP-N-acetyl-alpha-D-glucosamine <=> Undecaprenyl-diphospho-N-acetylmuramoyl-(N-acetylglucosamine)-L-alanyl-D-glutamyl-meso-2,6-diaminopimeloyl-D-alanyl-D-alanine + UDP (R05032, EC 2.4.1.227). Catalysed by UDP-N-acetylglucosamine--N-acetylmuramyl-(pentapeptide) pyrophosphoryl-undecaprenol N-acetylglucosamine transferase: 142630344.
UDP-glucose <=> D-Glucose 1-phosphate. UDP-glucose + H2O <=> UMP + D-Glucose 1-phosphate (R00287, EC 3.6.1.9). Catalysed by ectonucleotide pyrophosphatase/phosphodiesterase family member 1/3: 142619775.
Sucrose <=> D-Glucose + D-Fructose. Sucrose + H2O <=> D-Fructose + D-Glucose (R00801, EC 3.2.1.20). Catalysed by alpha-glucosidase: 142633707, 142636179.
UDP-glucose <=> Sucrose. UDP-glucose + D-Fructose <=> UDP + Sucrose (R00806, EC 2.4.1.13). Catalysed by sucrose synthase: 142613592, 142625772, 142630790, 142642334, 142643311, 142643312.
UDP-glucose <=> alpha,alpha'-Trehalose 6-phosphate. UDP-glucose + alpha-D-Glucose 6-phosphate <=> UDP + alpha,alpha'-Trehalose 6-phosphate (R02737, EC 2.4.1.15). Catalysed by trehalose 6-phosphate synthase/phosphatase: 142613317, 142615829, 142616307, 142627629, 142630049, 142631023, 142634342, 142637137.
alpha,alpha'-Trehalose 6-phosphate <=> alpha,alpha-Trehalose. alpha,alpha'-Trehalose 6-phosphate + H2O <=> alpha,alpha-Trehalose + Orthophosphate (R02778, EC 3.1.3.12). Catalysed by trehalose 6-phosphate phosphatase: 142627835; trehalose 6-phosphate synthase/phosphatase: 142613317, 142615829, 142616307, 142627629, 142630049, 142631023, 142634342, 142637137.
Cellobiose <=> D-Glucose. Cellobiose + H2O <=> 2 D-Glucose (R00306, EC 3.2.1.21). Catalysed by beta-glucosidase: 142636741; beta-glucosidase: 142609763.
Cellulose <=> Cellodextrin. Cellulose + H2O <=> Cellulose + Cellodextrin (R11307, EC 3.2.1.4). Catalysed by endoglucanase: 142607179, 142613600, 142621093.
Cellodextrin <=> Cellobiose. Cellodextrin + (n-2) H2O <=> (n-2) D-Glucose + Cellobiose (R02887, EC 3.2.1.21). Catalysed by beta-glucosidase: 142636741; beta-glucosidase: 142609763.
Cellodextrin <=> Cellobiose (R11308, EC 3.2.1.4). Catalysed by endoglucanase: 142607179, 142613600, 142621093.
1,3-beta-D-Glucan <=> D-Glucose. 1,3-beta-D-Glucan + H2O <=> D-Glucose + 1,3-beta-D-Glucan (R00308, EC 3.2.1.39). Catalysed by glucan endo-1,3-beta-glucosidase 4: 142607375.
beta-D-Glucoside <=> D-Glucose. beta-D-Glucoside + H2O <=> D-Glucose + ROH (R03527, EC 3.2.1.21). Catalysed by beta-glucosidase: 142636741; beta-glucosidase: 142609763.
UDP-glucuronate <=> UDP-apiose. UDP-glucuronate <=> UDP-apiose + CO2 (R01386). Catalysed by UDP-apiose/xylose synthase: 142607311.
D-Glucuronolactone <=> D-Glucarate. D-Glucuronolactone + NAD+ + 2 H2O <=> D-Glucarate + NADH + H+ (R02957, EC 1.2.1.3). Catalysed by aldehyde dehydrogenase (NAD+): 142605500; aldehyde dehydrogenase family 7 member A1: 142643064.
(GlcNAc)3 (LFuc)1 (Man)3 (Asn)1 <=> (GlcNAc)3 (LFuc)2 (Man)3. GDP-L-fucose + G10770 <=> GDP + G05477 (R11318, EC 2.4.1.214). Catalysed by glycoprotein 3-alpha-L-fucosyltransferase: 142643562.
(GlcNAc)4 (Man)3 (Asn)1 <=> (GlcNAc)4 (Man)3 (Xyl)1 (Asn)1. UDP-D-xylose + G00015 <=> UDP + G00179 (R06016, EC 2.4.2.38). Catalysed by glycoprotein 2-beta-D-xylosyltransferase: 142614563, 142641388.
(GlcNAc)4 (Man)3 (Xyl)1 (Asn)1 <=> (GlcNAc)4 (LFuc)1 (Man)3 (Xyl)1 (Asn)1. GDP-L-fucose + G00179 <=> GDP + G13056 (R09318, EC 2.4.1.214). Catalysed by glycoprotein 3-alpha-L-fucosyltransferase: 142643562.
Indole-3-acetaldehyde <=> Indole-3-acetate. Indole-3-acetaldehyde + NAD+ + H2O <=> Indole-3-acetate + NADH + H+ (R02678, EC 1.2.1.3). Catalysed by aldehyde dehydrogenase (NAD+): 142605500; aldehyde dehydrogenase family 7 member A1: 142643064.
3-Indoleacetonitrile <=> Indole-3-acetate. 3-Indoleacetonitrile + 2 H2O <=> Indole-3-acetate + Ammonia (R03093, EC 3.5.5.1). Catalysed by nitrilase: 142610309.
Indolylmethylthiohydroximate <=> Indolylmethyl-desulfoglucosinolate. Indolylmethylthiohydroximate + UDP-glucose <=> Indolylmethyl-desulfoglucosinolate + UDP (R08164, EC 2.4.1.195). Catalysed by N-hydroxythioamide S-beta-glucosyltransferase: 142627400, 142627409, 142629915, 142630433.
Nicotinate D-ribonucleotide <=> Nicotinate. Nicotinate D-ribonucleotide + Diphosphate + ADP + Orthophosphate <=> Nicotinate + 5-Phospho-alpha-D-ribose 1-diphosphate + ATP + H2O + H+ (R01724, EC 6.3.4.21). Catalysed by nicotinate phosphoribosyltransferase: 142624761.
Nicotinate D-ribonucleotide <=> Deamino-NAD+. Deamino-NAD+ + H2O <=> AMP + Nicotinate D-ribonucleotide (R03004, EC 3.6.1.22, 3.6.1.9). Catalysed by ectonucleotide pyrophosphatase/phosphodiesterase family member 1/3: 142619775; NAD+ diphosphatase: 142621586.
Nicotinate D-ribonucleotide <=> Nicotinate D-ribonucleoside. Nicotinate D-ribonucleotide + H2O <=> Nicotinate D-ribonucleoside + Orthophosphate (R03346, EC 3.1.3.-). Catalysed by pyrimidine and pyridine-specific 5'-nucleotidase: 142619343.
Nicotinate D-ribonucleoside <=> Nicotinate. Nicotinate D-ribonucleoside + H2O <=> Nicotinate + D-Ribose (R10046, EC 3.2.2.3). Catalysed by uridine nucleosidase: 142611434.
Links Enzyme N6-(lipoyl)lysine + 4-Methyl-2-oxopentanoate and [Dihydrolipoyllysine-residue (2-methylpropanoyl)transferase] S-(3-methylbutanoyl)dihydrolipoyllysine. 4-Methyl-2-oxopentanoate + Enzyme N6-(lipoyl)lysine <=> [Dihydrolipoyllysine-residue (2-methylpropanoyl)transferase] S-(3-methylbutanoyl)dihydrolipoyllysine + CO2 (R01702, EC 1.2.4.4). Catalysed by 2-oxoisovalerate dehydrogenase E1 component subunit alpha: 142621139; 2-oxoisovalerate dehydrogenase E1 component subunit beta: 142607320.
(22S)-22-Hydroxycampest-4-en-3-one <=> Campest-4-en-3-one. Campest-4-en-3-one + Oxygen + [Reduced NADPH---hemoprotein reductase] <=> (22S)-22-Hydroxycampest-4-en-3-one + [Oxidized NADPH---hemoprotein reductase] + H2O (R07452, EC 1.14.14.178). Catalysed by steroid 22S-hydroxylase: 142623494.
22alpha-Hydroxy-5alpha-campestan-3-one <=> 5alpha-Campestan-3-one. 5alpha-Campestan-3-one + Oxygen + [Reduced NADPH---hemoprotein reductase] <=> 22alpha-Hydroxy-5alpha-campestan-3-one + [Oxidized NADPH---hemoprotein reductase] + H2O (R07453, EC 1.14.14.178). Catalysed by steroid 22S-hydroxylase: 142623494.
5alpha-Campestan-3-one <=> Campest-4-en-3-one. Campest-4-en-3-one + NADPH + H+ <=> 5alpha-Campestan-3-one + NADP+ (R07429, EC 1.3.1.22). Catalysed by steroid 5-alpha-reductase: 142609811.
6-Deoxoteasterone <=> 6-Deoxocathasterone. 6-Deoxocathasterone + Oxygen <=> 6-Deoxoteasterone + H2O (R07448, EC 1.14.-.-). Catalysed by 3-epi-6-deoxocathasterone 23-monooxygenase: 142623997.
